A KEGG organism pathway
Organism: Polaribacter batillariae (Prokaryotes > Bacteria > Bacteroidota > Polaribacter)
The steps and any description are KEGG's general ones. This genome's genes are matched to them by orthology.

[Reaction sequence 1]
1. 5-Phospho-alpha-D-ribose 1-diphosphate => 1-(5-Phospho-D-ribosyl)-ATP. 1-(5-Phospho-D-ribosyl)-ATP + Diphosphate <=> ATP + 5-Phospho-alpha-D-ribose 1-diphosphate (R01071, EC 2.4.2.17). Catalysed by ATP phosphoribosyltransferase: JL193_01380.
2. 1-(5-Phospho-D-ribosyl)-ATP => Phosphoribosyl-AMP. 1-(5-Phospho-D-ribosyl)-ATP + H2O <=> Phosphoribosyl-AMP + Diphosphate (R04035, EC 3.6.1.31). Catalysed by phosphoribosyl-AMP cyclohydrolase / phosphoribosyl-ATP pyrophosphohydrolase: JL193_01335.
3. Phosphoribosyl-AMP => 5-(5-Phospho-D-ribosylaminoformimino)-1-(5-phosphoribosyl)-imidazole-4-carboxamide. Phosphoribosyl-AMP + H2O <=> 5-(5-Phospho-D-ribosylaminoformimino)-1-(5-phosphoribosyl)-imidazole-4-carboxamide (R04037, EC 3.5.4.19). Catalysed by phosphoribosyl-AMP cyclohydrolase / phosphoribosyl-ATP pyrophosphohydrolase: JL193_01335.
4. 5-(5-Phospho-D-ribosylaminoformimino)-1-(5-phosphoribosyl)-imidazole-4-carboxamide <=> N-(5'-Phospho-D-1'-ribulosylformimino)-5-amino-1-(5''-phospho-D-ribosyl)-4-imidazolecarboxamide (R04640, EC 5.3.1.16). Catalysed by phosphoribosylformimino-5-aminoimidazole carboxamide ribotide isomerase: JL193_01345.
5. N-(5'-Phospho-D-1'-ribulosylformimino)-5-amino-1-(5''-phospho-D-ribosyl)-4-imidazolecarboxamide => D-erythro-1-(Imidazol-4-yl)glycerol 3-phosphate. N-(5'-Phospho-D-1'-ribulosylformimino)-5-amino-1-(5''-phospho-D-ribosyl)-4-imidazolecarboxamide + L-Glutamine <=> D-erythro-1-(Imidazol-4-yl)glycerol 3-phosphate + 1-(5'-Phosphoribosyl)-5-amino-4-imidazolecarboxamide + L-Glutamate (R04558, EC 4.3.2.10). Catalysed by imidazole glycerol-phosphate synthase subunit HisF: hisF (JL193_01340); imidazole glycerol-phosphate synthase subunit HisH: hisH (JL193_01360).
6. D-erythro-1-(Imidazol-4-yl)glycerol 3-phosphate => 3-(Imidazol-4-yl)-2-oxopropyl phosphate. D-erythro-1-(Imidazol-4-yl)glycerol 3-phosphate <=> 3-(Imidazol-4-yl)-2-oxopropyl phosphate + H2O (R03457, EC 4.2.1.19). Catalysed by imidazoleglycerol-phosphate dehydratase / histidinol-phosphatase: hisB (JL193_01365).
7. 3-(Imidazol-4-yl)-2-oxopropyl phosphate => L-Histidinol phosphate. L-Histidinol phosphate + 2-Oxoglutarate <=> 3-(Imidazol-4-yl)-2-oxopropyl phosphate + L-Glutamate (R03243, EC 2.6.1.9). Catalysed by histidinol-phosphate aminotransferase: hisC (JL193_01370).
8. L-Histidinol phosphate => L-Histidinol. L-Histidinol phosphate + H2O <=> L-Histidinol + Orthophosphate (R03013, EC 3.1.3.15). Catalysed by imidazoleglycerol-phosphate dehydratase / histidinol-phosphatase: hisB.
9. L-Histidinol => L-Histidinal. L-Histidinol + NAD+ <=> L-Histidinal + NADH + H+ (R03012, EC 1.1.1.23). Catalysed by histidinol dehydrogenase: hisD (JL193_01375).
10. L-Histidinal => L-Histidine. L-Histidinal + H2O + NAD+ <=> L-Histidine + NADH + H+ (R01163, EC 1.1.1.23). Catalysed by histidinol dehydrogenase: hisD.

[Reaction sequence 2]
1. Chorismate => Anthranilate. Chorismate + Ammonia <=> Anthranilate + Pyruvate + H2O (R00985, EC 4.1.3.27). Catalysed by anthranilate synthase component I: JL193_12885; anthranilate synthase component II: JL193_12875. Alternatively: Chorismate + L-Glutamine <=> Anthranilate + Pyruvate + L-Glutamate (R00986, EC 4.1.3.27). Catalysed by anthranilate synthase component I: JL193_12885; anthranilate synthase component II: JL193_12875.
2. Anthranilate => N-(5-Phospho-D-ribosyl)anthranilate. N-(5-Phospho-D-ribosyl)anthranilate + Diphosphate <=> Anthranilate + 5-Phospho-alpha-D-ribose 1-diphosphate (R01073, EC 2.4.2.18). Catalysed by anthranilate phosphoribosyltransferase: trpD (JL193_12870).
3. N-(5-Phospho-D-ribosyl)anthranilate <=> 1-(2-Carboxyphenylamino)-1-deoxy-D-ribulose 5-phosphate (R03509, EC 5.3.1.24). Catalysed by phosphoribosylanthranilate isomerase: JL193_12855.
4. 1-(2-Carboxyphenylamino)-1-deoxy-D-ribulose 5-phosphate => Indoleglycerol phosphate. 1-(2-Carboxyphenylamino)-1-deoxy-D-ribulose 5-phosphate <=> Indoleglycerol phosphate + CO2 + H2O (R03508, EC 4.1.1.48). Catalysed by indole-3-glycerol phosphate synthase: trpC (JL193_12860).
5. Indoleglycerol phosphate => L-Tryptophan. L-Serine + Indoleglycerol phosphate <=> L-Tryptophan + D-Glyceraldehyde 3-phosphate + H2O (R02722, EC 4.2.1.20). Catalysed by tryptophan synthase alpha chain: JL193_12845; tryptophan synthase beta chain: trpB (JL193_12850).

[Reaction sequence 3]
1. Glycerone phosphate <=> D-Glyceraldehyde 3-phosphate. D-Glyceraldehyde 3-phosphate <=> Glycerone phosphate (R01015, EC 5.3.1.1). Catalysed by triosephosphate isomerase (TIM): JL193_15320.
2. D-Glyceraldehyde 3-phosphate <=> 3-Phospho-D-glyceroyl phosphate. D-Glyceraldehyde 3-phosphate + Orthophosphate + NAD+ <=> 3-Phospho-D-glyceroyl phosphate + NADH + H+ (R01061, EC 1.2.1.12). Catalysed by glyceraldehyde 3-phosphate dehydrogenase (phosphorylating): gap (JL193_06475), gap (JL193_14975), JL193_15150.
3. 3-Phospho-D-glyceroyl phosphate <=> 3-Phospho-D-glycerate. ATP + 3-Phospho-D-glycerate <=> ADP + 3-Phospho-D-glyceroyl phosphate (R01512, EC 2.7.2.3). Catalysed by phosphoglycerate kinase: JL193_07790.
4. 3-Phospho-D-glycerate <=> 2-Phospho-D-glycerate. 2-Phospho-D-glycerate <=> 3-Phospho-D-glycerate (R01518, EC 5.4.2.12). Catalysed by 2,3-bisphosphoglycerate-independent phosphoglycerate mutase: JL193_11135.
5. 2-Phospho-D-glycerate <=> Phosphoenolpyruvate. 2-Phospho-D-glycerate <=> Phosphoenolpyruvate + H2O (R00658, EC 4.2.1.11). Catalysed by enolase 1/2/3: eno (JL193_12790).
6. Phosphoenolpyruvate => Pyruvate. ATP + Pyruvate <=> ADP + Phosphoenolpyruvate (R00200, EC 2.7.1.40). Catalysed by pyruvate kinase: pyk (JL193_10130).

[Reaction sequence 4]
1. L-Aspartate => 4-Phospho-L-aspartate. ATP + L-Aspartate <=> ADP + 4-Phospho-L-aspartate (R00480, EC 2.7.2.4). Catalysed by aspartate kinase: JL193_05525; bifunctional aspartokinase / homoserine dehydrogenase 1: thrA (JL193_06675), thrA (JL193_12210).
2. 4-Phospho-L-aspartate => L-Aspartate 4-semialdehyde. L-Aspartate 4-semialdehyde + Orthophosphate + NADP+ <=> 4-Phospho-L-aspartate + NADPH + H+ (R02291, EC 1.2.1.11). Catalysed by aspartate-semialdehyde dehydrogenase: JL193_07910.
3. L-Aspartate 4-semialdehyde => L-Homoserine. L-Homoserine + NAD+ <=> L-Aspartate 4-semialdehyde + NADH + H+ (R01773, EC 1.1.1.3). Catalysed by bifunctional aspartokinase / homoserine dehydrogenase 1: thrA. Alternatively: L-Homoserine + NADP+ <=> L-Aspartate 4-semialdehyde + NADPH + H+ (R01775, EC 1.1.1.3). Catalysed by bifunctional aspartokinase / homoserine dehydrogenase 1: thrA.
4. L-Homoserine => O-Phospho-L-homoserine. ATP + L-Homoserine <=> ADP + O-Phospho-L-homoserine (R01771, EC 2.7.1.39). Catalysed by homoserine kinase: JL193_06680.
5. O-Phospho-L-homoserine => L-Threonine. O-Phospho-L-homoserine + H2O <=> L-Threonine + Orthophosphate (R01466, EC 4.2.3.1). Catalysed by threonine synthase: thrC (JL193_06685).

[Reaction sequence 5]
1. Pyruvate => (R)-2-Methylmalate. Acetyl-CoA + Pyruvate + H2O <=> (R)-2-Methylmalate + CoA (R07399, EC 2.3.3.21). Catalysed by (R)-citramalate synthase: JL193_02830.
2. (R)-2-Methylmalate => 2-Methylmaleate. (R)-2-Methylmalate <=> 2-Methylmaleate + H2O (R03896, EC 4.2.1.35). Catalysed by 3-isopropylmalate/(R)-2-methylmalate dehydratase large subunit: leuC (JL193_02840); 3-isopropylmalate/(R)-2-methylmalate dehydratase small subunit: leuD (JL193_02835).
3. 2-Methylmaleate => D-erythro-3-Methylmalate. 2-Methylmaleate + H2O <=> D-erythro-3-Methylmalate (R03898, EC 4.2.1.35). Catalysed by 3-isopropylmalate/(R)-2-methylmalate dehydratase large subunit: leuC; 3-isopropylmalate/(R)-2-methylmalate dehydratase small subunit: leuD.
4. D-erythro-3-Methylmalate => 2-Oxobutanoate. 2-Oxobutanoate + CO2 + NADH + H+ <=> D-erythro-3-Methylmalate + NAD+ (R00994, EC 1.1.1.85). Catalysed by 3-isopropylmalate dehydrogenase: leuB (JL193_02825), leuB (JL193_06660).

[Reaction sequence 6]
1. Oxaloacetate + Acetyl-CoA => Citrate. Citrate + CoA <=> Acetyl-CoA + H2O + Oxaloacetate (R00351, EC 2.3.3.1). Catalysed by citrate synthase: JL193_12795.
2. Citrate => Isocitrate. Citrate <=> cis-Aconitate + H2O (R01325, EC 4.2.1.3). Catalysed by aconitate hydratase: JL193_00670. Then: Isocitrate <=> cis-Aconitate + H2O (R01900, EC 4.2.1.3). Catalysed by aconitate hydratase: JL193_00670. Alternatively: Citrate <=> Isocitrate (R01324, EC 4.2.1.3). Catalysed by aconitate hydratase: JL193_00670.
3. Isocitrate => 2-Oxoglutarate. Isocitrate + NADP+ <=> Oxalosuccinate + NADPH + H+ (R01899, EC 1.1.1.42). Catalysed by isocitrate dehydrogenase: JL193_16925. Then: Oxalosuccinate <=> 2-Oxoglutarate + CO2 (R00268, EC 1.1.1.42). Catalysed by isocitrate dehydrogenase: JL193_16925. Alternatively: Isocitrate + NADP+ <=> 2-Oxoglutarate + CO2 + NADPH + H+ (R00267, EC 1.1.1.42). Catalysed by isocitrate dehydrogenase: JL193_16925.

[Reaction sequence 7]
1. Pyruvate => (S)-2-Acetolactate. (S)-2-Acetolactate + CO2 <=> 2 Pyruvate (R00226, EC 2.2.1.6). Catalysed by acetolactate synthase I/III small subunit: ilvN (JL193_06645).
2. (S)-2-Acetolactate <=> 3-Hydroxy-3-methyl-2-oxobutanoic acid (R05071, EC 1.1.1.86). Catalysed by ketol-acid reductoisomerase: ilvC (JL193_06640).
3. 3-Hydroxy-3-methyl-2-oxobutanoic acid => (R)-2,3-Dihydroxy-3-methylbutanoate. (R)-2,3-Dihydroxy-3-methylbutanoate + NADP+ <=> 3-Hydroxy-3-methyl-2-oxobutanoic acid + NADPH + H+ (R04440, EC 1.1.1.86). Catalysed by ketol-acid reductoisomerase: ilvC.
* Alternative to steps 2-3: (S)-2-Acetolactate => (R)-2,3-Dihydroxy-3-methylbutanoate. (R)-2,3-Dihydroxy-3-methylbutanoate + NADP+ <=> (S)-2-Acetolactate + NADPH + H+ (R04439, EC 1.1.1.86). Catalysed by ketol-acid reductoisomerase: ilvC.
4. (R)-2,3-Dihydroxy-3-methylbutanoate => 3-Methyl-2-oxobutanoic acid. (R)-2,3-Dihydroxy-3-methylbutanoate <=> 3-Methyl-2-oxobutanoic acid + H2O (R04441, EC 4.2.1.9). Catalysed by dihydroxy-acid dehydratase: ilvD (JL193_06655).
5. 3-Methyl-2-oxobutanoic acid <=> L-Valine. L-Valine + 2-Oxoglutarate <=> 3-Methyl-2-oxobutanoic acid + L-Glutamate (R01214, EC 2.6.1.42). Catalysed by branched-chain amino acid aminotransferase: JL193_03585, JL193_06440.
6. New starting compound: 2-Oxobutanoate => (S)-2-Aceto-2-hydroxybutanoate. Pyruvate + 2-Oxobutanoate <=> (S)-2-Aceto-2-hydroxybutanoate + CO2 (R08648, EC 2.2.1.6). Catalysed by acetolactate synthase I/III small subunit: ilvN.
7. (S)-2-Aceto-2-hydroxybutanoate <=> (R)-3-Hydroxy-3-methyl-2-oxopentanoate (R05069, EC 1.1.1.86). Catalysed by ketol-acid reductoisomerase: ilvC.
8. (R)-3-Hydroxy-3-methyl-2-oxopentanoate => (R)-2,3-Dihydroxy-3-methylpentanoate. (R)-2,3-Dihydroxy-3-methylpentanoate + NADP+ <=> (R)-3-Hydroxy-3-methyl-2-oxopentanoate + NADPH + H+ (R05068, EC 1.1.1.86). Catalysed by ketol-acid reductoisomerase: ilvC.
9. (R)-2,3-Dihydroxy-3-methylpentanoate => (S)-3-Methyl-2-oxopentanoic acid. (R)-2,3-Dihydroxy-3-methylpentanoate <=> (S)-3-Methyl-2-oxopentanoic acid + H2O (R05070, EC 4.2.1.9). Catalysed by dihydroxy-acid dehydratase: ilvD.
10. (S)-3-Methyl-2-oxopentanoic acid <=> L-Isoleucine. L-Isoleucine + 2-Oxoglutarate <=> (S)-3-Methyl-2-oxopentanoic acid + L-Glutamate (R02199, EC 2.6.1.42). Catalysed by branched-chain amino acid aminotransferase: JL193_03585, JL193_06440.

[Reaction sequence 8 (genes listed for only part of it)]
1. L-Aspartate => 4-Phospho-L-aspartate. Reaction R00480 (JL193_05525, thrA), as in step 1 of reaction sequence 4.
2. 4-Phospho-L-aspartate => L-Aspartate 4-semialdehyde. Reaction R02291 (JL193_07910), as in step 2 of reaction sequence 4.
3. L-Aspartate 4-semialdehyde => (2S,4S)-4-Hydroxy-2,3,4,5-tetrahydrodipicolinate. Reaction R10147. No gene is listed for this step.
4. (2S,4S)-4-Hydroxy-2,3,4,5-tetrahydrodipicolinate => 2,3,4,5-Tetrahydrodipicolinate. 2,3,4,5-Tetrahydrodipicolinate + NAD+ + H2O <=> (2S,4S)-4-Hydroxy-2,3,4,5-tetrahydrodipicolinate + NADH + H+ (R04198, EC 1.17.1.8). Catalysed by 4-hydroxy-tetrahydrodipicolinate reductase: dapB (JL193_14005). Alternatively: 2,3,4,5-Tetrahydrodipicolinate + NADP+ + H2O <=> (2S,4S)-4-Hydroxy-2,3,4,5-tetrahydrodipicolinate + NADPH + H+ (R04199, EC 1.17.1.8). Catalysed by 4-hydroxy-tetrahydrodipicolinate reductase: dapB.
5. 2,3,4,5-Tetrahydrodipicolinate => N-Succinyl-2-L-amino-6-oxoheptanedioate. Succinyl-CoA + 2,3,4,5-Tetrahydrodipicolinate + H2O <=> CoA + N-Succinyl-2-L-amino-6-oxoheptanedioate (R04365, EC 2.3.1.117). Catalysed by 2,3,4,5-tetrahydropyridine-2,6-dicarboxylate N-succinyltransferase: JL193_15520.
6. N-Succinyl-2-L-amino-6-oxoheptanedioate => N-Succinyl-LL-2,6-diaminoheptanedioate. N-Succinyl-LL-2,6-diaminoheptanedioate + 2-Oxoglutarate <=> N-Succinyl-2-L-amino-6-oxoheptanedioate + L-Glutamate (R04475, EC 2.6.1.17). Catalysed by acetylornithine/N-succinyldiaminopimelate aminotransferase: JL193_00400, JL193_00685.
7. N-Succinyl-LL-2,6-diaminoheptanedioate => LL-2,6-Diaminoheptanedioate. Reaction R02734. No gene is listed for this step.
8. LL-2,6-Diaminoheptanedioate <=> meso-2,6-Diaminoheptanedioate (R02735, EC 5.1.1.7). Catalysed by diaminopimelate epimerase: JL193_01975.
9. meso-2,6-Diaminoheptanedioate => L-Lysine. meso-2,6-Diaminoheptanedioate <=> L-Lysine + CO2 (R00451, EC 4.1.1.20). Catalysed by diaminopimelate decarboxylase: lysA (JL193_16415).

[Reaction sequence 9 (genes listed for only part of it)]
1. L-Aspartate => 4-Phospho-L-aspartate. Reaction R00480 (JL193_05525, thrA), as in step 1 of reaction sequence 4.
2. 4-Phospho-L-aspartate => L-Aspartate 4-semialdehyde. Reaction R02291 (JL193_07910), as in step 2 of reaction sequence 4.
3. L-Aspartate 4-semialdehyde => L-Homoserine. Reaction R01773 (thrA), as in step 3 of reaction sequence 4. Alternatively: Reaction R01775 (thrA), as in step 3 of reaction sequence 4.
4. L-Homoserine => O-Succinyl-L-homoserine. Reaction R01777. No gene is listed for this step.
5. O-Succinyl-L-homoserine => L-Cystathionine. Reaction R03260. No gene is listed for this step.
6. From the product of step 3: L-Homoserine => O-Phospho-L-homoserine. Reaction R01771 (JL193_06680), as in step 4 of reaction sequence 4.
7. O-Phospho-L-homoserine => L-Cystathionine. Reaction R13363. No gene is listed for this step.
8. L-Cystathionine => L-Homocysteine. L-Cystathionine + H2O <=> L-Homocysteine + Ammonia + Pyruvate (R01286, EC 4.4.1.13). Catalysed by cysteine-S-conjugate beta-lyase: JL193_02770, JL193_07010.
9. L-Homocysteine => L-Methionine. 5-Methyltetrahydrofolate + L-Homocysteine <=> Tetrahydrofolate + L-Methionine (R00946, EC 2.1.1.13). Catalysed by 5-methyltetrahydrofolate--homocysteine methyltransferase: JL193_12280, metH (JL193_12290). Alternatively: 5-Methyltetrahydropteroyltri-L-glutamate + L-Homocysteine <=> Tetrahydropteroyltri-L-glutamate + L-Methionine (R04405, EC 2.1.1.14). Catalysed by 5-methyltetrahydropteroyltriglutamate--homocysteine methyltransferase: metE (JL193_13260).

[Reaction sequence 10 (genes listed for only part of it)]
1. L-Glutamate => N-Acetyl-L-glutamate. Reaction R00259. No gene is listed for this step.
2. N-Acetyl-L-glutamate => N-Acetyl-L-glutamate 5-phosphate. ATP + N-Acetyl-L-glutamate <=> ADP + N-Acetyl-L-glutamate 5-phosphate (R02649, EC 2.7.2.8). Catalysed by acetylglutamate kinase: argB (JL193_00390).
3. N-Acetyl-L-glutamate 5-phosphate => N-Acetyl-L-glutamate 5-semialdehyde. N-Acetyl-L-glutamate 5-semialdehyde + Orthophosphate + NADP+ <=> N-Acetyl-L-glutamate 5-phosphate + NADPH + H+ (R03443, EC 1.2.1.38). Catalysed by N-acetyl-gamma-glutamyl-phosphate reductase: JL193_00410.
4. N-Acetyl-L-glutamate 5-semialdehyde => N-Acetylornithine. N-Acetylornithine + 2-Oxoglutarate <=> N-Acetyl-L-glutamate 5-semialdehyde + L-Glutamate (R02283, EC 2.6.1.11). Catalysed by acetylornithine/N-succinyldiaminopimelate aminotransferase: JL193_00400, JL193_00685.
5. N-Acetylornithine + Carbamoyl phosphate => N-Acetyl-L-citrulline. Reaction R07245. No gene is listed for this step.
6. N-Acetyl-L-citrulline => L-Citrulline. N-Acetyl-L-citrulline + H2O <=> Acetate + L-Citrulline (R09107, EC 3.5.1.16). Catalysed by acetylornithine deacetylase: JL193_00385.
7. L-Citrulline + L-Aspartate => N-(L-Arginino)succinate. ATP + L-Citrulline + L-Aspartate <=> AMP + Diphosphate + N-(L-Arginino)succinate (R01954, EC 6.3.4.5). Catalysed by argininosuccinate synthase: JL193_00415.
8. N-(L-Arginino)succinate => L-Arginine + Fumarate. N-(L-Arginino)succinate <=> Fumarate + L-Arginine (R01086, EC 4.3.2.1). Catalysed by argininosuccinate lyase: argH (JL193_00380).

[Reaction sequence 11 (genes listed for only part of it)]
1. Phosphoenolpyruvate + D-Erythrose 4-phosphate => 2-Dehydro-3-deoxy-D-arabino-heptonate 7-phosphate. Reaction R01826. No gene is listed for this step.
2. 2-Dehydro-3-deoxy-D-arabino-heptonate 7-phosphate => 3-Dehydroquinate. 2-Dehydro-3-deoxy-D-arabino-heptonate 7-phosphate <=> 3-Dehydroquinate + Orthophosphate (R03083, EC 4.2.3.4). Catalysed by 3-dehydroquinate synthase: aroB (JL193_01460).
3. 3-Dehydroquinate => 3-Dehydroshikimate. 3-Dehydroquinate <=> 3-Dehydroshikimate + H2O (R03084, EC 4.2.1.10). Catalysed by 3-dehydroquinate dehydratase II: aroQ (JL193_15990).
4. 3-Dehydroshikimate => Shikimate. Reaction R02413. No gene is listed for this step.
5. Shikimate => Shikimate 3-phosphate. ATP + Shikimate <=> ADP + Shikimate 3-phosphate (R02412, EC 2.7.1.71). Catalysed by shikimate kinase: JL193_00515.
6. Shikimate 3-phosphate => 5-O-(1-Carboxyvinyl)-3-phosphoshikimate. Phosphoenolpyruvate + Shikimate 3-phosphate <=> Orthophosphate + 5-O-(1-Carboxyvinyl)-3-phosphoshikimate (R03460, EC 2.5.1.19). Catalysed by 3-phosphoshikimate 1-carboxyvinyltransferase: JL193_06180.
7. 5-O-(1-Carboxyvinyl)-3-phosphoshikimate => Chorismate. 5-O-(1-Carboxyvinyl)-3-phosphoshikimate <=> Chorismate + Orthophosphate (R01714, EC 4.2.3.5). Catalysed by chorismate synthase: aroC (JL193_04560).

[Reaction sequence 12 (genes listed for only part of it)]
1. D-Fructose 6-phosphate + D-Glyceraldehyde 3-phosphate <=> D-Erythrose 4-phosphate + D-Xylulose 5-phosphate (R01067, EC 2.2.1.1). Catalysed by transketolase: JL193_00540, JL193_00760.
2. D-Erythrose 4-phosphate + D-Fructose 6-phosphate <=> Sedoheptulose 7-phosphate + D-Glyceraldehyde 3-phosphate. Sedoheptulose 7-phosphate + D-Glyceraldehyde 3-phosphate <=> D-Erythrose 4-phosphate + D-Fructose 6-phosphate (R08575, EC 2.2.1.2). Catalysed by transaldolase: fsa (JL193_15580).
3. Sedoheptulose 7-phosphate + D-Glyceraldehyde 3-phosphate <=> D-Ribose 5-phosphate + D-Xylulose 5-phosphate (R01641, EC 2.2.1.1). Catalysed by transketolase: JL193_00540, JL193_00760.
4. D-Xylulose 5-phosphate <=> D-Ribulose 5-phosphate. Reaction R01529. No gene is listed for this step.
5. D-Ribulose 5-phosphate <=> D-Ribose 5-phosphate. D-Ribose 5-phosphate <=> D-Ribulose 5-phosphate (R01056, EC 5.3.1.6). Catalysed by ribose 5-phosphate isomerase B: rpiB (JL193_09225).

[Reaction sequence 13]
1. Chorismate <=> Prephenate (R01715, EC 5.4.99.5). Catalysed by chorismate mutase: JL193_05425.
2. Prephenate => Phenylpyruvate. Prephenate <=> Phenylpyruvate + H2O + CO2 (R01373, EC 4.2.1.51). Catalysed by prephenate dehydratase: JL193_05440.
3. Phenylpyruvate => L-Phenylalanine. L-Phenylalanine + 2-Oxoglutarate <=> Phenylpyruvate + L-Glutamate (R00694, EC 2.6.1.1, 2.6.1.9). Catalysed by aspartate aminotransferase: JL193_01690, JL193_05000; histidinol-phosphate aminotransferase: hisC.

[Reaction sequence 14]
1. Chorismate => Prephenate. Reaction R01715 (JL193_05425), as in step 1 of reaction sequence 13.
2. Prephenate => 3-(4-Hydroxyphenyl)pyruvate. Prephenate + NAD+ <=> 3-(4-Hydroxyphenyl)pyruvate + CO2 + NADH + H+ (R01728, EC 1.3.1.12). Catalysed by prephenate dehydrogenase: JL193_05430.
3. 3-(4-Hydroxyphenyl)pyruvate => L-Tyrosine. L-Tyrosine + 2-Oxoglutarate <=> 3-(4-Hydroxyphenyl)pyruvate + L-Glutamate (R00734, EC 2.6.1.1, 2.6.1.9). Catalysed by aspartate aminotransferase: JL193_01690, JL193_05000; histidinol-phosphate aminotransferase: hisC.

[Reaction sequence 15 (genes listed for only part of it)]
1. 3-Phospho-D-glycerate <=> 3-Phosphonooxypyruvate. 3-Phospho-D-glycerate + NAD+ <=> 3-Phosphonooxypyruvate + NADH + H+ (R01513, EC 1.1.1.95). Catalysed by D-3-phosphoglycerate dehydrogenase / 2-oxoglutarate reductase: JL193_00950, JL193_09110, serA (JL193_14230).
2. 3-Phosphonooxypyruvate <=> O-Phospho-L-serine. O-Phospho-L-serine + 2-Oxoglutarate <=> 3-Phosphonooxypyruvate + L-Glutamate (R04173, EC 2.6.1.52). Catalysed by phosphoserine aminotransferase: serC (JL193_00955).
3. O-Phospho-L-serine => L-Serine. Reaction R00582. No gene is listed for this step.

[Reaction sequence 16 (genes listed for only part of it)]
1. D-Ribulose 5-phosphate + Formaldehyde <=> D-arabino-Hex-3-ulose 6-phosphate. Reaction R05338. No gene is listed for this step.
2. D-arabino-Hex-3-ulose 6-phosphate <=> D-Fructose 6-phosphate. Reaction R05339. No gene is listed for this step.
3. D-Fructose 6-phosphate <=> D-Fructose 1,6-bisphosphate. ATP + D-Fructose 6-phosphate <=> ADP + D-Fructose 1,6-bisphosphate (R00756, EC 2.7.1.11). Catalysed by 6-phosphofructokinase 1: pfkA (JL193_14970).
4. D-Fructose 1,6-bisphosphate <=> D-Glyceraldehyde 3-phosphate. D-Fructose 1,6-bisphosphate <=> Glycerone phosphate + D-Glyceraldehyde 3-phosphate (R01068, EC 4.1.2.13). Catalysed by fructose-bisphosphate aldolase, class II: fbaA (JL193_12030).

[Further reactions]
* 2,3,4,5-Tetrahydrodipicolinate => LL-2,6-Diaminoheptanedioate. LL-2,6-Diaminoheptanedioate + 2-Oxoglutarate <=> 2,3,4,5-Tetrahydrodipicolinate + L-Glutamate + H2O (R07613, EC 2.6.1.83). Catalysed by LL-diaminopimelate aminotransferase: JL193_05435.
* L-Threonine => 2-Oxobutanoate. L-Threonine <=> 2-Oxobutanoate + Ammonia (R00996, EC 4.3.1.19). Catalysed by threonine dehydratase: ilvA (JL193_06635).
* L-Methionine => S-Adenosyl-L-methionine. Orthophosphate + Diphosphate + S-Adenosyl-L-methionine <=> ATP + L-Methionine + H2O (R00177, EC 2.5.1.6). Catalysed by S-adenosylmethionine synthetase: JL193_12200.
* N-Acetylornithine => L-Ornithine. N-Acetylornithine + H2O <=> Acetate + L-Ornithine (R00669, EC 3.5.1.16). Catalysed by acetylornithine deacetylase: JL193_00385.
* (S)-1-Pyrroline-5-carboxylate => L-Proline. L-Proline + NADP+ <=> (S)-1-Pyrroline-5-carboxylate + NADPH + H+ (R01251, EC 1.5.1.2). Catalysed by pyrroline-5-carboxylate reductase: proC (JL193_00405).
* L-Arogenate => L-Phenylalanine. L-Arogenate <=> L-Phenylalanine + H2O + CO2 (R00691, EC 4.2.1.51). Catalysed by prephenate dehydratase: JL193_05440.
* L-Serine => O-Acetyl-L-serine. L-Serine + Acetyl-CoA <=> O-Acetyl-L-serine + CoA (R00586, EC 2.3.1.30). Catalysed by serine O-acetyltransferase: JL193_12270, JL193_16100.
* L-Serine + L-Homocysteine => L-Cystathionine. L-Serine + L-Homocysteine <=> L-Cystathionine + H2O (R01290, EC 4.2.1.22). Catalysed by cystathionine beta-synthase: JL193_02300, JL193_15725.
* D-Ribose 5-phosphate => 5-Phospho-alpha-D-ribose 1-diphosphate. ATP + D-Ribose 5-phosphate <=> AMP + 5-Phospho-alpha-D-ribose 1-diphosphate (R01049, EC 2.7.6.1). Catalysed by ribose-phosphate pyrophosphokinase: JL193_07875, JL193_14055.
* 3-Methyl-2-oxobutanoic acid => alpha-Isopropylmalate. alpha-Isopropylmalate + CoA <=> Acetyl-CoA + 3-Methyl-2-oxobutanoic acid + H2O (R01213, EC 2.3.3.13). Catalysed by 2-isopropylmalate synthase: JL193_06665.
* alpha-Isopropylmalate => (2R,3S)-3-Isopropylmalate. (2R,3S)-3-Isopropylmalate <=> alpha-Isopropylmalate (R10170, EC 4.2.1.33). Catalysed by 3-isopropylmalate/(R)-2-methylmalate dehydratase large subunit: leuC; 3-isopropylmalate/(R)-2-methylmalate dehydratase small subunit: leuD.
* (2R,3S)-3-Isopropylmalate => 4-Methyl-2-oxopentanoate. (2R,3S)-3-Isopropylmalate + NAD+ <=> 4-Methyl-2-oxopentanoate + CO2 + NADH + H+ (R10052, EC 1.1.1.85). Catalysed by 3-isopropylmalate dehydrogenase: leuB.
* L-Aspartate <=> Oxaloacetate. L-Aspartate + 2-Oxoglutarate <=> Oxaloacetate + L-Glutamate (R00355, EC 2.6.1.1). Catalysed by aspartate aminotransferase: JL193_01690, JL193_05000.
* L-Aspartate => L-Asparagine. ATP + L-Aspartate + L-Glutamine + H2O <=> AMP + Diphosphate + L-Asparagine + L-Glutamate (R00578, EC 6.3.5.4). Catalysed by asparagine synthase (glutamine-hydrolysing): asnB (JL193_16075).
* L-Glutamate => L-Glutamine. ATP + L-Glutamate + Ammonia <=> ADP + Orthophosphate + L-Glutamine (R00253, EC 6.3.1.2). Catalysed by glutamine synthetase: JL193_15370, JL193_15375.
* L-Glutamine => L-Glutamate. 2 L-Glutamate + NADP+ <=> L-Glutamine + 2-Oxoglutarate + NADPH + H+ (R00114, EC 1.4.1.13). Catalysed by glutamate synthase (NADPH) large chain: gltB (JL193_14455); glutamate synthase (NADPH) small chain: JL193_14460.
* L-Threonine <=> Glycine. L-Threonine <=> Glycine + Acetaldehyde (R00751, EC 4.1.2.48). Catalysed by threonine aldolase: JL193_00330.
* Glycine <=> L-Serine. 5,10-Methylenetetrahydrofolate + Glycine + H2O <=> Tetrahydrofolate + L-Serine (R00945, EC 2.1.2.1). Catalysed by glycine hydroxymethyltransferase: JL193_00845.
* L-Serine => Pyruvate. L-Serine <=> Pyruvate + Ammonia (R00220, EC 4.3.1.17, 4.3.1.19). Catalysed by L-serine dehydratase: JL193_14335; threonine dehydratase: ilvA.
* (S)-1-Pyrroline-5-carboxylate => L-Proline. L-Proline + NAD+ <=> (S)-1-Pyrroline-5-carboxylate + NADH + H+ (R01248, EC 1.5.1.2). Catalysed by pyrroline-5-carboxylate reductase: proC.
* L-Phenylalanine => L-Tyrosine. Tetrahydrobiopterin + L-Phenylalanine + Oxygen <=> Dihydrobiopterin + L-Tyrosine + H2O (R01795, EC 1.14.16.1). Catalysed by phenylalanine-4-hydroxylase: JL193_11145.
* O-Acetyl-L-serine => S-Sulfo-L-cysteine. O-Acetyl-L-serine + Thiosulfate <=> S-Sulfo-L-cysteine + Acetate (R03132, EC 2.5.1.144). Catalysed by S-sulfo-L-cysteine synthase (O-acetyl-L-serine-dependent): cysM (JL193_12275).
* L-Histidinol => L-Histidine. L-Histidinol + 2 NAD+ + H2O <=> L-Histidine + 2 NADH + 2 H+ (R01158, EC 1.1.1.23). Catalysed by histidinol dehydrogenase: hisD.
* L-Leucine <=> 4-Methyl-2-oxopentanoate. L-Leucine + 2-Oxoglutarate <=> 4-Methyl-2-oxopentanoate + L-Glutamate (R01090, EC 2.6.1.42). Catalysed by branched-chain amino acid aminotransferase: JL193_03585, JL193_06440.

Name of this pathway: Biosynthesis of amino acids - Polaribacter batillariae
KEGG pathway pbat01230
Class: Pathway map

[Modules complete in this genome]
* Tryptophan biosynthesis, chorismate => tryptophan (M00023)
* Histidine biosynthesis, PRPP => histidine (M00026)
* Citrate cycle, first carbon oxidation, oxaloacetate => 2-oxoglutarate (M00010)
* Glycolysis, core module involving three-carbon compounds (M00002)
* PRPP biosynthesis, ribose-5P => PRPP (M00005)
* Threonine biosynthesis, aspartate => homoserine => threonine (M00018)
* Isoleucine biosynthesis, pyruvate => 2-oxobutanoate (M00535)
* Leucine biosynthesis, 2-oxoisovalerate => 2-oxoisocaproate (M00432)
